output_orthofinder_from_LF82 (PaulineGHG/aucomana): aerobic respiration III (alternative oxidase pathway)
Organism: an organism or community that the file does not name
3 reactions and 19 genes.

- 5 H+ [cytosol] + a ubiquinone [cytosol] + NADH [cytosol] <=> 4 H+ [extracellular] + NAD+ [cytosol] + an ubiquinol [cytosol]. NadH-quinone oxidoreductase, encoded by (UTI89_C2559) or (UTI89_C2566) or (UTI89_C2563) or (UTI89_C2558) or (UTI89_C2568) or (UTI89_C2564) or (UTI89_C2560) or (UTI89_C2556) or (UTI89_C2565) or (UTI89_C2557) or (UTI89_C2562) or (UTI89_C2561) or (UTI89_C2567).
- 2 an ubiquinol + dioxygen => 2 a ubiquinone + 2 H2O in the cytosol. Cytochrome d ubiquinol oxidase subunit 2, encoded by (UTI89_C3663) or (UTI89_C0729).
- a ubiquinone + succinate => an ubiquinol + fumarate in the cytosol. Succinate dehydrogenase cytochrome b556 subunit, encoded by (UTI89_C0718) or (UTI89_C0719) or (UTI89_C0717) or (UTI89_C0720).